One subsystem of 44AHJD-like_phages_Staphylococcus_phage_SAP-2_SEED_model (sandialabs/RetSynth), a genome-scale metabolic model of an organism or community that the file does not name: 6 reactions.
The model file names no subsystems; reactions are grouped by the subsystem or pathway that their identifiers have in BiGG, VMH, KEGG or MetaCyc, so a group may be only a fragment of its pathway.

1. UDPglucose pyrophosphohydrolase, EC 3.6.1.45
   UMP + Glucose-1-phosphate => H2O + UDP-glucose  (cytosol_0)
   Genes: unknown gene

2. 5,10-methylenetetrahydrofolate,FADH2:dUMP C-methyltransferase, EC 2.1.1.148
   FAD + Tetrahydrofolate + dTMP => dUMP + FADH2 + 5-10-Methylenetetrahydrofolate  (cytosol_0)
   Genes: unknown gene

3. dCTP aminohydrolase (dUMP-forming), EC 3.5.4.30
   NH3 + PPi + dUMP => H+ + 2 H2O + dCTP  (cytosol_0)
   Genes: unknown gene

4. Uridine triphosphate pyrophosphohydrolase, EC 3.6.1.19
   UMP + PPi => H2O + UTP  (cytosol_0)
   Genes: unknown gene

5. CTP pyrophosphohydrolase, EC 3.6.1.8
   PPi + CMP => H2O + CTP  (cytosol_0)
   Genes: unknown gene

6. TRDR, EC 1.8.1.9
   NADP + trdrd => trdox + H+ + NADPH  (cytosol_0)
   Genes: unknown gene

Subsystem: Pyrimidine metabolism